Starch and sucrose metabolism in Vibrio cholerae serotype O1 (strain ATCC 39541 / Ogawa 395 / O395)
Subsystem of Path2Models BMID000000142214, a genome-scale metabolic model of Vibrio cholerae serotype O1 (strain ATCC 39541 / Ogawa 395 / O395). It holds 20 reactions and 28 genes.
The model assigns no subsystems; reactions are grouped by the KEGG pathway of their KEGG reaction, so a group may be only a fragment of its pathway. Arrows are two-way because the pipeline did not curate directions.

- beta-D-fructofuranose 6-phosphate(2-) <-> alpha-D-glucose 6-phosphate(2-) in the intracellular. alpha-D-Glucose 6-phosphate ketol-isomerase (EC 5.3.1.9), encoded by VC395_0417 or MetaCyc_GI4W_2788_MONOMER.
- alpha-D-glucose 6-phosphate(2-) <-> alpha-D-glucose 1-phosphate(2-) in the intracellular. alpha-D-Glucose 1-phosphate 1,6-phosphomutase (EC 5.4.2.10, 5.4.2.2, 5.4.2.5, 5.4.2.6, 5.4.2.8), encoded by VC395_2210 or MetaCyc_GI4W_249_MONOMER or MetaCyc_GI4W_1764_MONOMER.
- H(+) + diphosphate(3-) + UDP-D-glucose(2-) <-> H(+) + UTP (3-) + alpha-D-glucose 1-phosphate(2-) in the intracellular. UTP:alpha-D-glucose-1-phosphate uridylyltransferase (EC 2.7.7.9), encoded by VC395_0439 or MetaCyc_GI4W_2808_MONOMER.
- H2O + UDP-D-glucose(2-) <-> 2 H(+) + UMP(2-) + alpha-D-glucose 1-phosphate(2-) in the intracellular. UDP-glucose glucophosphohydrolase (EC 3.6.1.45, 3.6.1.8, 3.6.1.9), encoded by VC395_2565.
- H(+) + ATP + alpha-D-glucose 1-phosphate(2-) <-> diphosphate(3-) + ADP-D-glucose in the intracellular. ATP:alpha-D-glucose-1-phosphate adenylyltransferase (EC 2.7.7.27), encoded by VC395_1844 or VC395_A0613 or MetaCyc_GI4W_1418_MONOMER or MetaCyc_GI4W_3500_MONOMER.
- linear maltodextrin + ADP <-> ADP-D-glucose + linear maltodextrin in the intracellular. ADP-glucose:1,4-alpha-D-glucan 4-alpha-D-glucosyltransferase (EC 2.4.1.21), encoded by VC395_1843.
- linear maltodextrin <-> starch in the intracellular. 1,4-alpha-D-Glucan:1,4-alpha-D-glucan 6-alpha-D-(1,4-alpha-D-glucano)-transferase (EC 2.4.1.18), encoded by VC395_A0013.
- starch <-> starch + H2O in the intracellular. 1,4-alpha-D-Glucan glucanohydrolase (EC 3.2.1.1), encoded by VC395_A0287 or VC395_A0884.
- linear maltodextrin + alpha-D-glucose 1-phosphate(2-) <-> starch + phosphate in the intracellular. 1,4-alpha-D-Glucan:orthophosphate alpha-D-glucosyltransferase (EC 2.4.1.1), encoded by VC395_A0011.
- alpha,alpha-trehalose <-> starch in the intracellular. R09995, encoded by VC395_A1052.
- maltose <-> D-glucopyranose + linear maltodextrin in the intracellular. 1,4-alpha-D-Glucan:1,4-alpha-D-glucan 4-alpha-D-glycosyltransferase (EC 2.4.1.25), encoded by VC395_A0012.
- H2O + alpha,alpha-trehalose 6-phosphate(2-) <-> D-glucopyranose + beta-D-glucose 6-phosphate(2-) in the intracellular. alpha,alpha-Trehalose-6-phosphate phosphoglucohydrolase (EC 3.2.1.122, 3.2.1.93), encoded by VC395_0927.
- beta-D-glucose 1-phosphate(2-) <-> beta-D-glucose 6-phosphate(2-) in the intracellular. beta-D-Glucose 1-phosphate 1,6-phosphomutase (EC 5.4.2.6), no gene assigned.
- H2O + Sucrose 6-phosphate <-> beta-D-fructofuranose + alpha-D-glucose 6-phosphate(2-) in the intracellular. Sucrose 6-phosphate fructohydrolase (EC 3.2.1.26, 3.2.1.-), encoded by VC395_A0657.
- H(+) + ADP + beta-D-fructofuranose 6-phosphate(2-) <-> beta-D-fructofuranose + ATP in the intracellular. ATP:D-fructose 6-phosphotransferase (EC 2.7.1.1, 2.7.1.4), encoded by VC395_0299 or VC395_A0656.
- sucrose + H2O <-> beta-D-fructofuranose + alpha-D-glucose in the intracellular. sucrose alpha-glucohydrolase (EC 3.2.1.20, 3.2.1.21, 3.2.1.22, 3.2.1.26, 3.2.1.48), encoded by VC395_A0657 or MetaCyc_GI4W_3462_MONOMER.
- maltose + H2O <-> 2 alpha-D-glucose in the intracellular. maltose glucohydrolase (EC 3.2.1.20), encoded by VC395_A0012.
- H2O + UDP-D-glucose(2-) + 2 NAD(+) <-> 3 H(+) + 2 NADH(2-) + UDP-alpha-D-glucuronate(3-) in the intracellular. UDP-glucose:NAD+ 6-oxidoreductase (EC 1.1.1.22), encoded by VC395_A0535 or MetaCyc_GI4W_3580_MONOMER.
- 2 H(+) + alpha,alpha-trehalose 6-phosphate(2-) + Protein histidine <-> alpha,alpha-trehalose + Protein N(pi)-phospho-L-histidine in the intracellular. R02780 (EC 2.7.1.69), encoded by VC395_0926 or VC395_0979.
- 2 H(+) + maltose 6'-phosphate(2-) + Protein histidine <-> maltose + Protein N(pi)-phospho-L-histidine in the intracellular. Protein-N(pai)-phosphohistidine:sugar N(pai)-phosphotransferase (EC 2.7.1.69), encoded by VC395_0979.

Genes: VC395_0417, MetaCyc_GI4W_2788_MONOMER, VC395_2210, MetaCyc_GI4W_249_MONOMER, MetaCyc_GI4W_1764_MONOMER, VC395_0439, MetaCyc_GI4W_2808_MONOMER, VC395_A0535, MetaCyc_GI4W_3580_MONOMER, VC395_0299, VC395_A0656, VC395_2565, VC395_A0657, MetaCyc_GI4W_3462_MONOMER, VC395_1844, VC395_A0613, MetaCyc_GI4W_1418_MONOMER, MetaCyc_GI4W_3500_MONOMER, VC395_A0013, VC395_0927, VC395_A0287, VC395_A0884, VC395_A0011, VC395_A0012, VC395_1843, VC395_0926, VC395_0979, VC395_A1052